A KEGG organism pathway
Organism: Ketobacter alkanivorans (Prokaryotes > Bacteria > other Gammaproteobacteria > Ketobacter) (part 1 of 8)
The steps and any description are KEGG's general ones. This genome's genes are matched to them by orthology.

Reaction sequence 1:
(1) Acetyl-[acyl-carrier protein] + Malonyl-[acyl-carrier protein] <=> Acetoacetyl-[acp]. Acetyl-[acyl-carrier protein] + Malonyl-[acyl-carrier protein] <=> Acetoacetyl-[acp] + CO2 + Acyl-carrier protein (R04355, EC 2.3.1.179, 2.3.1.41). Catalysed by 3-oxoacyl-[acyl-carrier-protein] synthase I: Kalk_04485, Kalk_15605; 3-oxoacyl-[acyl-carrier-protein] synthase II: fabF (Kalk_20320).
(2) Acetoacetyl-[acp] <=> (3R)-3-Hydroxybutanoyl-[acyl-carrier protein]. (3R)-3-Hydroxybutanoyl-[acyl-carrier protein] + NADP+ <=> Acetoacetyl-[acp] + NADPH + H+ (R04533, EC 1.1.1.100). Catalysed by 3-oxoacyl-[acyl-carrier protein] reductase: fabG (Kalk_00705), Kalk_07515, Kalk_07995, fabG (Kalk_17625), Kalk_18545, fabG (Kalk_20310).
(3) (3R)-3-Hydroxybutanoyl-[acyl-carrier protein] <=> But-2-enoyl-[acyl-carrier protein]. (3R)-3-Hydroxybutanoyl-[acyl-carrier protein] <=> But-2-enoyl-[acyl-carrier protein] + H2O (R04428, EC 4.2.1.59). Catalysed by 3-hydroxyacyl-[acyl-carrier protein] dehydratase / trans-2-decenoyl-[acyl-carrier protein] isomerase: Kalk_04480; 3-hydroxyacyl-[acyl-carrier-protein] dehydratase: fabZ (Kalk_04535).
(4) But-2-enoyl-[acyl-carrier protein] <=> Butyryl-[acp]. Butyryl-[acp] + NAD+ <=> But-2-enoyl-[acyl-carrier protein] + NADH + H+ (R04429, EC 1.3.1.9). Catalysed by enoyl-[acyl-carrier protein] reductase / trans-2-enoyl-CoA reductase (NAD+): Kalk_07110.
(5) Butyryl-[acp] + Malonyl-[acyl-carrier protein] <=> 3-Oxohexanoyl-[acp]. Butyryl-[acp] + Malonyl-[acyl-carrier protein] <=> 3-Oxohexanoyl-[acp] + CO2 + Acyl-carrier protein (R04952, EC 2.3.1.179, 2.3.1.41). Catalysed by 3-oxoacyl-[acyl-carrier-protein] synthase I: Kalk_04485, Kalk_15605; 3-oxoacyl-[acyl-carrier-protein] synthase II: fabF.
(6) 3-Oxohexanoyl-[acp] <=> (3R)-3-Hydroxyhexanoyl-[acyl-carrier protein]. (3R)-3-Hydroxyhexanoyl-[acyl-carrier protein] + NADP+ <=> 3-Oxohexanoyl-[acp] + NADPH + H+ (R04953, EC 1.1.1.100). Catalysed by 3-oxoacyl-[acyl-carrier protein] reductase: fabG, Kalk_07515, Kalk_07995, Kalk_18545.
(7) (3R)-3-Hydroxyhexanoyl-[acyl-carrier protein] <=> trans-Hex-2-enoyl-[acp]. (3R)-3-Hydroxyhexanoyl-[acyl-carrier protein] <=> trans-Hex-2-enoyl-[acp] + H2O (R04954, EC 4.2.1.59). Catalysed by 3-hydroxyacyl-[acyl-carrier protein] dehydratase / trans-2-decenoyl-[acyl-carrier protein] isomerase: Kalk_04480; 3-hydroxyacyl-[acyl-carrier-protein] dehydratase: fabZ.
(8) trans-Hex-2-enoyl-[acp] <=> Hexanoyl-[acp]. Hexanoyl-[acp] + NAD+ <=> trans-Hex-2-enoyl-[acp] + NADH + H+ (R04955, EC 1.3.1.9). Catalysed by enoyl-[acyl-carrier protein] reductase / trans-2-enoyl-CoA reductase (NAD+): Kalk_07110.
(9) Hexanoyl-[acp] + Malonyl-[acyl-carrier protein] <=> 3-Oxooctanoyl-[acp]. Hexanoyl-[acp] + Malonyl-[acyl-carrier protein] <=> 3-Oxooctanoyl-[acp] + CO2 + Acyl-carrier protein (R04957, EC 2.3.1.179, 2.3.1.41). Catalysed by 3-oxoacyl-[acyl-carrier-protein] synthase I: Kalk_04485, Kalk_15605; 3-oxoacyl-[acyl-carrier-protein] synthase II: fabF.
(10) 3-Oxooctanoyl-[acp] <=> (3R)-3-Hydroxyoctanoyl-[acyl-carrier protein]. (3R)-3-Hydroxyoctanoyl-[acyl-carrier protein] + NADP+ <=> 3-Oxooctanoyl-[acp] + NADPH + H+ (R04536, EC 1.1.1.100). Catalysed by 3-oxoacyl-[acyl-carrier protein] reductase: fabG, Kalk_07515, Kalk_07995, Kalk_18545.
(11) (3R)-3-Hydroxyoctanoyl-[acyl-carrier protein] <=> trans-Oct-2-enoyl-[acp]. (3R)-3-Hydroxyoctanoyl-[acyl-carrier protein] <=> trans-Oct-2-enoyl-[acp] + H2O (R04537, EC 4.2.1.59). Catalysed by 3-hydroxyacyl-[acyl-carrier protein] dehydratase / trans-2-decenoyl-[acyl-carrier protein] isomerase: Kalk_04480; 3-hydroxyacyl-[acyl-carrier-protein] dehydratase: fabZ.
(12) trans-Oct-2-enoyl-[acp] <=> Octanoyl-[acp]. Octanoyl-[acp] + NAD+ <=> trans-Oct-2-enoyl-[acp] + NADH + H+ (R04958, EC 1.3.1.9). Catalysed by enoyl-[acyl-carrier protein] reductase / trans-2-enoyl-CoA reductase (NAD+): Kalk_07110.
(13) Octanoyl-[acp] + Malonyl-[acyl-carrier protein] <=> 3-Oxodecanoyl-[acp]. Octanoyl-[acp] + Malonyl-[acyl-carrier protein] <=> 3-Oxodecanoyl-[acp] + CO2 + Acyl-carrier protein (R04960, EC 2.3.1.179, 2.3.1.41). Catalysed by 3-oxoacyl-[acyl-carrier-protein] synthase I: Kalk_04485, Kalk_15605; 3-oxoacyl-[acyl-carrier-protein] synthase II: fabF.
(14) 3-Oxodecanoyl-[acp] <=> (3R)-3-Hydroxydecanoyl-[acyl-carrier protein]. (3R)-3-Hydroxydecanoyl-[acyl-carrier protein] + NADP+ <=> 3-Oxodecanoyl-[acp] + NADPH (R04534, EC 1.1.1.100). Catalysed by 3-oxoacyl-[acyl-carrier protein] reductase: fabG, Kalk_07515, Kalk_07995, Kalk_18545.
(15) (3R)-3-Hydroxydecanoyl-[acyl-carrier protein] <=> trans-Dec-2-enoyl-[acp]. (3R)-3-Hydroxydecanoyl-[acyl-carrier protein] <=> trans-Dec-2-enoyl-[acp] + H2O (R04535, EC 4.2.1.59). Catalysed by 3-hydroxyacyl-[acyl-carrier protein] dehydratase / trans-2-decenoyl-[acyl-carrier protein] isomerase: Kalk_04480; 3-hydroxyacyl-[acyl-carrier-protein] dehydratase: fabZ.
(16) trans-Dec-2-enoyl-[acp] <=> Decanoyl-[acp]. Decanoyl-[acp] + NAD+ <=> trans-Dec-2-enoyl-[acp] + NADH + H+ (R04961, EC 1.3.1.9). Catalysed by enoyl-[acyl-carrier protein] reductase / trans-2-enoyl-CoA reductase (NAD+): Kalk_07110.
(17) Decanoyl-[acp] + Malonyl-[acyl-carrier protein] <=> 3-Oxododecanoyl-[acp]. Decanoyl-[acp] + Malonyl-[acyl-carrier protein] <=> 3-Oxododecanoyl-[acp] + CO2 + Acyl-carrier protein (R04963, EC 2.3.1.179, 2.3.1.41). Catalysed by 3-oxoacyl-[acyl-carrier-protein] synthase I: Kalk_04485, Kalk_15605; 3-oxoacyl-[acyl-carrier-protein] synthase II: fabF.
(18) 3-Oxododecanoyl-[acp] <=> (3R)-3-Hydroxydodecanoyl-[acyl-carrier protein]. (3R)-3-Hydroxydodecanoyl-[acyl-carrier protein] + NADP+ <=> 3-Oxododecanoyl-[acp] + NADPH + H+ (R04964, EC 1.1.1.100). Catalysed by 3-oxoacyl-[acyl-carrier protein] reductase: fabG, Kalk_07515, Kalk_07995, Kalk_18545.
(19) (3R)-3-Hydroxydodecanoyl-[acyl-carrier protein] <=> trans-Dodec-2-enoyl-[acp]. (3R)-3-Hydroxydodecanoyl-[acyl-carrier protein] <=> trans-Dodec-2-enoyl-[acp] + H2O (R04965, EC 4.2.1.59). Catalysed by 3-hydroxyacyl-[acyl-carrier protein] dehydratase / trans-2-decenoyl-[acyl-carrier protein] isomerase: Kalk_04480; 3-hydroxyacyl-[acyl-carrier-protein] dehydratase: fabZ.
(20) trans-Dodec-2-enoyl-[acp] <=> Dodecanoyl-[acyl-carrier protein]. Dodecanoyl-[acyl-carrier protein] + NAD+ <=> trans-Dodec-2-enoyl-[acp] + NADH + H+ (R04724, EC 1.3.1.9). Catalysed by enoyl-[acyl-carrier protein] reductase / trans-2-enoyl-CoA reductase (NAD+): Kalk_07110.
(21) Dodecanoyl-[acyl-carrier protein] + Malonyl-[acyl-carrier protein] <=> 3-Oxotetradecanoyl-[acp]. Dodecanoyl-[acyl-carrier protein] + Malonyl-[acyl-carrier protein] <=> 3-Oxotetradecanoyl-[acp] + CO2 + Acyl-carrier protein (R04726, EC 2.3.1.179, 2.3.1.41). Catalysed by 3-oxoacyl-[acyl-carrier-protein] synthase I: Kalk_04485, Kalk_15605; 3-oxoacyl-[acyl-carrier-protein] synthase II: fabF.
(22) 3-Oxotetradecanoyl-[acp] <=> (3R)-3-Hydroxytetradecanoyl-[acyl-carrier protein]. (3R)-3-Hydroxytetradecanoyl-[acyl-carrier protein] + NADP+ <=> 3-Oxotetradecanoyl-[acp] + NADPH + H+ (R04566, EC 1.1.1.100). Catalysed by 3-oxoacyl-[acyl-carrier protein] reductase: fabG, Kalk_07515, Kalk_07995, Kalk_18545.
(23) (3R)-3-Hydroxytetradecanoyl-[acyl-carrier protein] <=> trans-Tetradec-2-enoyl-[acp]. (3R)-3-Hydroxytetradecanoyl-[acyl-carrier protein] <=> trans-Tetradec-2-enoyl-[acp] + H2O (R04568, EC 4.2.1.59). Catalysed by 3-hydroxyacyl-[acyl-carrier protein] dehydratase / trans-2-decenoyl-[acyl-carrier protein] isomerase: Kalk_04480; 3-hydroxyacyl-[acyl-carrier-protein] dehydratase: fabZ.
(24) trans-Tetradec-2-enoyl-[acp] <=> Tetradecanoyl-[acp]. Tetradecanoyl-[acp] + NAD+ <=> trans-Tetradec-2-enoyl-[acp] + NADH + H+ (R04966, EC 1.3.1.9). Catalysed by enoyl-[acyl-carrier protein] reductase / trans-2-enoyl-CoA reductase (NAD+): Kalk_07110.
(25) Tetradecanoyl-[acp] + Malonyl-[acyl-carrier protein] <=> 3-Oxohexadecanoyl-[acp]. Tetradecanoyl-[acp] + Malonyl-[acyl-carrier protein] <=> 3-Oxohexadecanoyl-[acp] + CO2 + Acyl-carrier protein (R04968, EC 2.3.1.179, 2.3.1.41). Catalysed by 3-oxoacyl-[acyl-carrier-protein] synthase I: Kalk_04485, Kalk_15605; 3-oxoacyl-[acyl-carrier-protein] synthase II: fabF.
(26) 3-Oxohexadecanoyl-[acp] <=> (3R)-3-Hydroxypalmitoyl-[acyl-carrier protein]. (3R)-3-Hydroxypalmitoyl-[acyl-carrier protein] + NADP+ <=> 3-Oxohexadecanoyl-[acp] + NADPH + H+ (R04543, EC 1.1.1.100). Catalysed by 3-oxoacyl-[acyl-carrier protein] reductase: fabG, Kalk_07515, Kalk_07995, Kalk_18545.
(27) (3R)-3-Hydroxypalmitoyl-[acyl-carrier protein] <=> trans-Hexadec-2-enoyl-[acp]. (3R)-3-Hydroxypalmitoyl-[acyl-carrier protein] <=> trans-Hexadec-2-enoyl-[acp] + H2O (R04544, EC 4.2.1.59). Catalysed by 3-hydroxyacyl-[acyl-carrier protein] dehydratase / trans-2-decenoyl-[acyl-carrier protein] isomerase: Kalk_04480; 3-hydroxyacyl-[acyl-carrier-protein] dehydratase: fabZ.
(28) trans-Hexadec-2-enoyl-[acp] <=> Hexadecanoyl-[acp]. Hexadecanoyl-[acp] + NAD+ <=> trans-Hexadec-2-enoyl-[acp] + NADH + H+ (R04969, EC 1.3.1.9). Catalysed by enoyl-[acyl-carrier protein] reductase / trans-2-enoyl-CoA reductase (NAD+): Kalk_07110.

Reaction sequence 2 (genes listed for only part of it):
(1) Palmitoyl-CoA <=> trans-Hexadec-2-enoyl-CoA. Palmitoyl-CoA + FAD <=> trans-Hexadec-2-enoyl-CoA + FADH2 (R01279, EC 1.3.8.7, 1.3.8.8). Catalysed by acyl-CoA dehydrogenase: Kalk_00710, Kalk_05365, Kalk_07085, Kalk_08090, Kalk_09460, Kalk_18595, Kalk_20485, Kalk_20970; long-chain-acyl-CoA dehydrogenase: Kalk_03585, Kalk_11455.
(2) trans-Hexadec-2-enoyl-CoA <=> (S)-3-Hydroxyhexadecanoyl-CoA. (S)-3-Hydroxyhexadecanoyl-CoA <=> trans-Hexadec-2-enoyl-CoA + H2O (R04738, EC 4.2.1.17). Catalysed by 3-hydroxyacyl-CoA dehydrogenase / enoyl-CoA hydratase / 3-hydroxybutyryl-CoA epimerase: Kalk_19160; 3-hydroxyacyl-CoA dehydrogenase / enoyl-CoA hydratase / 3-hydroxybutyryl-CoA epimerase / enoyl-CoA isomerase: Kalk_03895.
(3) (S)-3-Hydroxyhexadecanoyl-CoA <=> 3-Oxopalmitoyl-CoA. (S)-3-Hydroxyhexadecanoyl-CoA + NAD+ <=> 3-Oxopalmitoyl-CoA + NADH + H+ (R04737, EC 1.1.1.35). Catalysed by 3-hydroxyacyl-CoA dehydrogenase / enoyl-CoA hydratase / 3-hydroxybutyryl-CoA epimerase: Kalk_19160; 3-hydroxyacyl-CoA dehydrogenase / enoyl-CoA hydratase / 3-hydroxybutyryl-CoA epimerase / enoyl-CoA isomerase: Kalk_03895.
(4) 3-Oxopalmitoyl-CoA <=> Tetradecanoyl-CoA + Acetyl-CoA. Tetradecanoyl-CoA + Acetyl-CoA <=> CoA + 3-Oxopalmitoyl-CoA (R03991, EC 2.3.1.16). Catalysed by acetyl-CoA acyltransferase: Kalk_03395, Kalk_07750, Kalk_07780, Kalk_03890.
(5) Tetradecanoyl-CoA <=> trans-Tetradec-2-enoyl-CoA. Tetradecanoyl-CoA + FAD <=> trans-Tetradec-2-enoyl-CoA + FADH2 (R03990, EC 1.3.8.7, 1.3.8.8). Catalysed by acyl-CoA dehydrogenase: Kalk_00710, Kalk_05365, Kalk_07085, Kalk_08090, Kalk_09460, Kalk_18595, Kalk_20485, Kalk_20970; long-chain-acyl-CoA dehydrogenase: Kalk_03585, Kalk_11455.
(6) trans-Tetradec-2-enoyl-CoA <=> (S)-3-Hydroxytetradecanoyl-CoA. (S)-3-Hydroxytetradecanoyl-CoA <=> trans-Tetradec-2-enoyl-CoA + H2O (R04740, EC 4.2.1.17). Catalysed by 3-hydroxyacyl-CoA dehydrogenase / enoyl-CoA hydratase / 3-hydroxybutyryl-CoA epimerase: Kalk_19160; 3-hydroxyacyl-CoA dehydrogenase / enoyl-CoA hydratase / 3-hydroxybutyryl-CoA epimerase / enoyl-CoA isomerase: Kalk_03895.
(7) (S)-3-Hydroxytetradecanoyl-CoA <=> 3-Oxotetradecanoyl-CoA. (S)-3-Hydroxytetradecanoyl-CoA + NAD+ <=> 3-Oxotetradecanoyl-CoA + NADH (R04739, EC 1.1.1.35). Catalysed by 3-hydroxyacyl-CoA dehydrogenase / enoyl-CoA hydratase / 3-hydroxybutyryl-CoA epimerase: Kalk_19160; 3-hydroxyacyl-CoA dehydrogenase / enoyl-CoA hydratase / 3-hydroxybutyryl-CoA epimerase / enoyl-CoA isomerase: Kalk_03895.
(8) 3-Oxotetradecanoyl-CoA <=> Lauroyl-CoA + Acetyl-CoA. Lauroyl-CoA + Acetyl-CoA <=> CoA + 3-Oxotetradecanoyl-CoA (R03858, EC 2.3.1.16). Catalysed by acetyl-CoA acyltransferase: Kalk_03395, Kalk_07750, Kalk_07780, Kalk_03890.
(9) Lauroyl-CoA <=> 2-trans-Dodecenoyl-CoA. Lauroyl-CoA + FAD <=> 2-trans-Dodecenoyl-CoA + FADH2 (R03857, EC 1.3.8.7, 1.3.8.8). Catalysed by acyl-CoA dehydrogenase: Kalk_00710, Kalk_05365, Kalk_07085, Kalk_08090, Kalk_09460, Kalk_18595, Kalk_20485, Kalk_20970; long-chain-acyl-CoA dehydrogenase: Kalk_03585, Kalk_11455.
(10) 2-trans-Dodecenoyl-CoA <=> (S)-3-Hydroxydodecanoyl-CoA. (S)-3-Hydroxydodecanoyl-CoA <=> 2-trans-Dodecenoyl-CoA + H2O (R04170, EC 4.2.1.17). Catalysed by 3-hydroxyacyl-CoA dehydrogenase / enoyl-CoA hydratase / 3-hydroxybutyryl-CoA epimerase: Kalk_19160; 3-hydroxyacyl-CoA dehydrogenase / enoyl-CoA hydratase / 3-hydroxybutyryl-CoA epimerase / enoyl-CoA isomerase: Kalk_03895.
(11) (S)-3-Hydroxydodecanoyl-CoA <=> 3-Oxododecanoyl-CoA. (S)-3-Hydroxydodecanoyl-CoA + NAD+ <=> 3-Oxododecanoyl-CoA + NADH + H+ (R04741, EC 1.1.1.35). Catalysed by 3-hydroxyacyl-CoA dehydrogenase / enoyl-CoA hydratase / 3-hydroxybutyryl-CoA epimerase: Kalk_19160; 3-hydroxyacyl-CoA dehydrogenase / enoyl-CoA hydratase / 3-hydroxybutyryl-CoA epimerase / enoyl-CoA isomerase: Kalk_03895.
(12) 3-Oxododecanoyl-CoA <=> Decanoyl-CoA + Acetyl-CoA. Decanoyl-CoA + Acetyl-CoA <=> CoA + 3-Oxododecanoyl-CoA (R04742, EC 2.3.1.16). Catalysed by acetyl-CoA acyltransferase: Kalk_03395, Kalk_07750, Kalk_07780, Kalk_03890.
(13) Decanoyl-CoA <=> trans-Dec-2-enoyl-CoA. Decanoyl-CoA + FAD <=> trans-Dec-2-enoyl-CoA + FADH2 (R04754, EC 1.3.8.7, 1.3.8.8). Catalysed by acyl-CoA dehydrogenase: Kalk_00710, Kalk_05365, Kalk_07085, Kalk_08090, Kalk_09460, Kalk_18595, Kalk_20485, Kalk_20970; long-chain-acyl-CoA dehydrogenase: Kalk_03585, Kalk_11455.
(14) trans-Dec-2-enoyl-CoA <=> (S)-Hydroxydecanoyl-CoA. (S)-Hydroxydecanoyl-CoA <=> trans-Dec-2-enoyl-CoA + H2O (R04744, EC 4.2.1.17). Catalysed by 3-hydroxyacyl-CoA dehydrogenase / enoyl-CoA hydratase / 3-hydroxybutyryl-CoA epimerase: Kalk_19160; 3-hydroxyacyl-CoA dehydrogenase / enoyl-CoA hydratase / 3-hydroxybutyryl-CoA epimerase / enoyl-CoA isomerase: Kalk_03895.
(15) (S)-Hydroxydecanoyl-CoA <=> 3-Oxodecanoyl-CoA. Reaction R04743. No gene is listed for this step.
(16) 3-Oxodecanoyl-CoA <=> Octanoyl-CoA + Acetyl-CoA. Octanoyl-CoA + Acetyl-CoA <=> CoA + 3-Oxodecanoyl-CoA (R03778, EC 2.3.1.16). Catalysed by acetyl-CoA acyltransferase: Kalk_03395, Kalk_07750, Kalk_07780, Kalk_03890.
(17) Octanoyl-CoA <=> trans-Oct-2-enoyl-CoA. Octanoyl-CoA + FAD <=> trans-Oct-2-enoyl-CoA + FADH2 (R03777, EC 1.3.8.7, 1.3.8.8). Catalysed by acyl-CoA dehydrogenase: Kalk_00710, Kalk_05365, Kalk_07085, Kalk_08090, Kalk_09460, Kalk_18595, Kalk_20485, Kalk_20970; long-chain-acyl-CoA dehydrogenase: Kalk_03585, Kalk_11455.
(18) trans-Oct-2-enoyl-CoA <=> (S)-3-Hydroxyoctanoyl-CoA. (S)-3-Hydroxyoctanoyl-CoA <=> trans-Oct-2-enoyl-CoA + H2O (R04746, EC 4.2.1.17). Catalysed by 3-hydroxyacyl-CoA dehydrogenase / enoyl-CoA hydratase / 3-hydroxybutyryl-CoA epimerase: Kalk_19160; 3-hydroxyacyl-CoA dehydrogenase / enoyl-CoA hydratase / 3-hydroxybutyryl-CoA epimerase / enoyl-CoA isomerase: Kalk_03895.
(19) (S)-3-Hydroxyoctanoyl-CoA <=> 3-Oxooctanoyl-CoA. (S)-3-Hydroxyoctanoyl-CoA + NAD+ <=> 3-Oxooctanoyl-CoA + NADH + H+ (R04745, EC 1.1.1.35). Catalysed by 3-hydroxyacyl-CoA dehydrogenase / enoyl-CoA hydratase / 3-hydroxybutyryl-CoA epimerase: Kalk_19160; 3-hydroxyacyl-CoA dehydrogenase / enoyl-CoA hydratase / 3-hydroxybutyryl-CoA epimerase / enoyl-CoA isomerase: Kalk_03895.
(20) 3-Oxooctanoyl-CoA <=> Hexanoyl-CoA + Acetyl-CoA. Hexanoyl-CoA + Acetyl-CoA <=> CoA + 3-Oxooctanoyl-CoA (R04747, EC 2.3.1.16). Catalysed by acetyl-CoA acyltransferase: Kalk_03395, Kalk_07750, Kalk_07780, Kalk_03890.
(21) Hexanoyl-CoA <=> trans-Hex-2-enoyl-CoA. Hexanoyl-CoA + FAD <=> trans-Hex-2-enoyl-CoA + FADH2 (R04751, EC 1.3.8.7, 1.3.8.8). Catalysed by acyl-CoA dehydrogenase: Kalk_00710, Kalk_05365, Kalk_07085, Kalk_08090, Kalk_09460, Kalk_18595, Kalk_20485, Kalk_20970; long-chain-acyl-CoA dehydrogenase: Kalk_03585, Kalk_11455.
(22) trans-Hex-2-enoyl-CoA <=> (S)-Hydroxyhexanoyl-CoA. (S)-Hydroxyhexanoyl-CoA <=> trans-Hex-2-enoyl-CoA + H2O (R04749, EC 4.2.1.17). Catalysed by 3-hydroxyacyl-CoA dehydrogenase / enoyl-CoA hydratase / 3-hydroxybutyryl-CoA epimerase: Kalk_19160; 3-hydroxyacyl-CoA dehydrogenase / enoyl-CoA hydratase / 3-hydroxybutyryl-CoA epimerase / enoyl-CoA isomerase: Kalk_03895.
(23) (S)-Hydroxyhexanoyl-CoA <=> 3-Oxohexanoyl-CoA. (S)-Hydroxyhexanoyl-CoA + NAD+ <=> 3-Oxohexanoyl-CoA + NADH + H+ (R04748, EC 1.1.1.35). Catalysed by 3-hydroxyacyl-CoA dehydrogenase / enoyl-CoA hydratase / 3-hydroxybutyryl-CoA epimerase: Kalk_19160; 3-hydroxyacyl-CoA dehydrogenase / enoyl-CoA hydratase / 3-hydroxybutyryl-CoA epimerase / enoyl-CoA isomerase: Kalk_03895.
(24) 3-Oxohexanoyl-CoA <=> Butanoyl-CoA + Acetyl-CoA. Acetyl-CoA + Butanoyl-CoA <=> CoA + 3-Oxohexanoyl-CoA (R01177, EC 2.3.1.16, 2.3.1.9). Catalysed by acetyl-CoA C-acetyltransferase: Kalk_02320, Kalk_03395, Kalk_04705, Kalk_07750, Kalk_07780, Kalk_10745, Kalk_18550, Kalk_19155; acetyl-CoA acyltransferase: Kalk_03395, Kalk_07750, Kalk_07780, Kalk_03890.
(25) Butanoyl-CoA <=> Crotonoyl-CoA. Butanoyl-CoA + FAD <=> FADH2 + Crotonoyl-CoA (R01175, EC 1.3.8.7). Catalysed by acyl-CoA dehydrogenase: Kalk_00710, Kalk_05365, Kalk_07085, Kalk_08090, Kalk_09460, Kalk_18595, Kalk_20485, Kalk_20970.
(26) Crotonoyl-CoA <=> (S)-3-Hydroxybutanoyl-CoA. (S)-3-Hydroxybutanoyl-CoA <=> Crotonoyl-CoA + H2O (R03026, EC 4.2.1.17). Catalysed by 3-hydroxyacyl-CoA dehydrogenase / enoyl-CoA hydratase / 3-hydroxybutyryl-CoA epimerase: Kalk_19160; 3-hydroxyacyl-CoA dehydrogenase / enoyl-CoA hydratase / 3-hydroxybutyryl-CoA epimerase / enoyl-CoA isomerase: Kalk_03895.
(27) (S)-3-Hydroxybutanoyl-CoA <=> Acetoacetyl-CoA. (S)-3-Hydroxybutanoyl-CoA + NAD+ <=> Acetoacetyl-CoA + NADH + H+ (R01975, EC 1.1.1.35). Catalysed by 3-hydroxyacyl-CoA dehydrogenase / enoyl-CoA hydratase / 3-hydroxybutyryl-CoA epimerase: Kalk_19160; 3-hydroxyacyl-CoA dehydrogenase / enoyl-CoA hydratase / 3-hydroxybutyryl-CoA epimerase / enoyl-CoA isomerase: Kalk_03895.
(28) Acetoacetyl-CoA <=> Acetyl-CoA. 2 Acetyl-CoA <=> CoA + Acetoacetyl-CoA (R00238, EC 2.3.1.16, 2.3.1.9). Catalysed by acetyl-CoA C-acetyltransferase: Kalk_02320, Kalk_03395, Kalk_04705, Kalk_07750, Kalk_07780, Kalk_10745, Kalk_18550, Kalk_19155; acetyl-CoA acyltransferase: Kalk_03395, Kalk_07750, Kalk_07780, Kalk_03890.

Reaction sequence 3:
(1) Acetyl-CoA + Oxaloacetate <=> Citrate. Citrate + CoA <=> Acetyl-CoA + H2O + Oxaloacetate (R00351, EC 2.3.3.1). Catalysed by citrate synthase: gltA (Kalk_01975), Kalk_05610, Kalk_05615.
(2) Citrate <=> Isocitrate. Citrate <=> cis-Aconitate + H2O (R01325, EC 4.2.1.3). Catalysed by aconitate hydratase 2 / 2-methylisocitrate dehydratase: acnB (Kalk_01525). Then: Isocitrate <=> cis-Aconitate + H2O (R01900, EC 4.2.1.3). Catalysed by aconitate hydratase 2 / 2-methylisocitrate dehydratase: acnB. Alternatively: Citrate <=> Isocitrate (R01324, EC 4.2.1.3). Catalysed by aconitate hydratase 2 / 2-methylisocitrate dehydratase: acnB.
(3) Isocitrate <=> 2-Oxoglutarate. Isocitrate + NADP+ <=> Oxalosuccinate + NADPH + H+ (R01899, EC 1.1.1.42). Catalysed by isocitrate dehydrogenase: Kalk_10950, Kalk_11020, Kalk_21070. Then: Oxalosuccinate <=> 2-Oxoglutarate + CO2 (R00268, EC 1.1.1.42). Catalysed by isocitrate dehydrogenase: Kalk_10950, Kalk_11020, Kalk_21070. Alternatively: Isocitrate + NADP+ <=> 2-Oxoglutarate + CO2 + NADPH + H+ (R00267, EC 1.1.1.42). Catalysed by isocitrate dehydrogenase: Kalk_10950, Kalk_11020, Kalk_21070.
(4) 2-Oxoglutarate + Enzyme N6-(lipoyl)lysine => [Dihydrolipoyllysine-residue succinyltransferase] S-succinyldihydrolipoyllysine. 2-Oxoglutarate + Thiamin diphosphate <=> 3-Carboxy-1-hydroxypropyl-ThPP + CO2 (R00621, EC 1.2.4.2). Catalysed by 2-oxoglutarate dehydrogenase E1 component: Kalk_01950. Then: 3-Carboxy-1-hydroxypropyl-ThPP + Enzyme N6-(lipoyl)lysine <=> [Dihydrolipoyllysine-residue succinyltransferase] S-succinyldihydrolipoyllysine + Thiamin diphosphate (R03316, EC 1.2.4.2). Catalysed by 2-oxoglutarate dehydrogenase E1 component: Kalk_01950. Alternatively: 2-Oxoglutarate + Enzyme N6-(lipoyl)lysine <=> [Dihydrolipoyllysine-residue succinyltransferase] S-succinyldihydrolipoyllysine + CO2 (R01700, EC 1.2.4.2). Catalysed by 2-oxoglutarate dehydrogenase E1 component: Kalk_01950.
(5) [Dihydrolipoyllysine-residue succinyltransferase] S-succinyldihydrolipoyllysine => Succinyl-CoA + Enzyme N6-(dihydrolipoyl)lysine. Succinyl-CoA + Enzyme N6-(dihydrolipoyl)lysine <=> CoA + [Dihydrolipoyllysine-residue succinyltransferase] S-succinyldihydrolipoyllysine (R02570, EC 2.3.1.61). Catalysed by 2-oxoglutarate dehydrogenase E2 component (dihydrolipoamide succinyltransferase): Kalk_01945.
(6) Enzyme N6-(dihydrolipoyl)lysine <=> Enzyme N6-(lipoyl)lysine. Enzyme N6-(dihydrolipoyl)lysine + NAD+ <=> Enzyme N6-(lipoyl)lysine + NADH + H+ (R07618, EC 1.8.1.4). Catalysed by dihydrolipoyl dehydrogenase: lpdA (Kalk_01940).
  Alternative to steps 4-5: 2-Oxoglutarate <=> Succinyl-CoA. 2 Reduced ferredoxin + Succinyl-CoA + CO2 + 2 H+ <=> 2 Oxidized ferredoxin + 2-Oxoglutarate + CoA (R01197, EC 1.2.7.11, 1.2.7.3). Catalysed by 2-oxoglutarate/2-oxoacid ferredoxin oxidoreductase subunit alpha: Kalk_07105; 2-oxoglutarate/2-oxoacid ferredoxin oxidoreductase subunit beta: Kalk_07100.
(7) Succinyl-CoA <=> Succinate. ATP + Succinate + CoA <=> ADP + Orthophosphate + Succinyl-CoA (R00405, EC 6.2.1.5). Catalysed by succinyl-CoA synthetase alpha subunit: Kalk_01930; succinyl-CoA synthetase beta subunit: Kalk_01935.
(8) Succinate <=> Fumarate. Quinone + Succinate <=> Hydroquinone + Fumarate (R02164, EC 1.3.5.1). Catalysed by succinate dehydrogenase flavoprotein subunit: Kalk_01960; succinate dehydrogenase iron-sulfur subunit: sdhB (Kalk_01955); succinate dehydrogenase cytochrome b subunit: sdhC (Kalk_01970); succinate dehydrogenase membrane anchor subunit: sdhD (Kalk_01965).
(9) Fumarate <=> (S)-Malate. (S)-Malate <=> Fumarate + H2O (R01082, EC 4.2.1.2). Catalysed by fumarate hydratase, class I: Kalk_19870.
(10) (S)-Malate <=> Oxaloacetate. (S)-Malate + NAD+ <=> Oxaloacetate + NADH + H+ (R00342, EC 1.1.1.37). Catalysed by malate dehydrogenase: Kalk_20930.

Reaction sequence 4 (genes listed for only part of it):
(1) GTP <=> Formamidopyrimidine nucleoside triphosphate. GTP + H2O <=> Formamidopyrimidine nucleoside triphosphate (R00428, EC 3.5.4.16). Catalysed by GTP cyclohydrolase IB: Kalk_06025.
(2) Formamidopyrimidine nucleoside triphosphate <=> 2,5-Diaminopyrimidine nucleoside triphosphate. Formamidopyrimidine nucleoside triphosphate + H2O <=> 2,5-Diaminopyrimidine nucleoside triphosphate + Formate (R05046, EC 3.5.4.16). Catalysed by GTP cyclohydrolase IB: Kalk_06025.
(3) 2,5-Diaminopyrimidine nucleoside triphosphate <=> 2,5-Diamino-6-(5'-triphosphoryl-3',4'-trihydroxy-2'-oxopentyl)-amino-4-oxopyrimidine (R05048, EC 3.5.4.16). Catalysed by GTP cyclohydrolase IB: Kalk_06025.
(4) 2,5-Diamino-6-(5'-triphosphoryl-3',4'-trihydroxy-2'-oxopentyl)-amino-4-oxopyrimidine <=> 7,8-Dihydroneopterin 3'-triphosphate. 7,8-Dihydroneopterin 3'-triphosphate + H2O <=> 2,5-Diamino-6-(5'-triphosphoryl-3',4'-trihydroxy-2'-oxopentyl)-amino-4-oxopyrimidine (R04639, EC 3.5.4.16). Catalysed by GTP cyclohydrolase IB: Kalk_06025.
(5) 7,8-Dihydroneopterin 3'-triphosphate <=> Dihydroneopterin phosphate. Reaction R04638. No gene is listed for this step.
(6) Dihydroneopterin phosphate <=> 7,8-Dihydroneopterin. Reaction R04621. No gene is listed for this step.
  Alternative to steps 5-6: 7,8-Dihydroneopterin 3'-triphosphate <=> 7,8-Dihydroneopterin. 7,8-Dihydroneopterin 3'-triphosphate + 3 H2O <=> 7,8-Dihydroneopterin + 3 Orthophosphate (R04620, EC 3.1.3.1). Catalysed by alkaline phosphatase D: Kalk_20975.
(7) 7,8-Dihydroneopterin <=> 6-(Hydroxymethyl)-7,8-dihydropterin. 7,8-Dihydroneopterin <=> Glycolaldehyde + 6-(Hydroxymethyl)-7,8-dihydropterin (R03504, EC 4.1.2.25). Catalysed by 7,8-dihydroneopterin aldolase/epimerase/oxygenase: folB (Kalk_16815).
(8) 6-(Hydroxymethyl)-7,8-dihydropterin <=> 6-Hydroxymethyl-7,8-dihydropterin diphosphate. ATP + 6-(Hydroxymethyl)-7,8-dihydropterin <=> AMP + 6-Hydroxymethyl-7,8-dihydropterin diphosphate (R03503, EC 2.7.6.3). Catalysed by 2-amino-4-hydroxy-6-hydroxymethyldihydropteridine diphosphokinase: folK (Kalk_16100), folK (Kalk_16820).
(9) From the product of step 7: 6-(Hydroxymethyl)-7,8-dihydropterin <=> Dihydropteroate. 6-(Hydroxymethyl)-7,8-dihydropterin + 4-Aminobenzoate <=> Dihydropteroate + H2O (R03066, EC 2.5.1.15). Catalysed by dihydropteroate synthase: folP (Kalk_06855).
(10) From the product of step 8: 6-Hydroxymethyl-7,8-dihydropterin diphosphate <=> Dihydropteroate. 6-Hydroxymethyl-7,8-dihydropterin diphosphate + 4-Aminobenzoate <=> Diphosphate + Dihydropteroate (R03067, EC 2.5.1.15). Catalysed by dihydropteroate synthase: folP.
(11) Dihydropteroate <=> Dihydrofolate. ATP + Dihydropteroate + L-Glutamate <=> ADP + Orthophosphate + Dihydrofolate (R02237, EC 6.3.2.12, 6.3.2.17). Catalysed by dihydrofolate synthase / folylpolyglutamate synthase: Kalk_01600.
(12) Dihydrofolate <=> Tetrahydrofolate. Tetrahydrofolate + NAD+ <=> Dihydrofolate + NADH + H+ (R00936, EC 1.5.1.3). Catalysed by dihydrofolate reductase: Kalk_13660. Alternatively: Tetrahydrofolate + NADP+ <=> Dihydrofolate + NADPH + H+ (R00939, EC 1.5.1.3). Catalysed by dihydrofolate reductase: Kalk_13660.

Reaction sequence 5:
(1) 5-Phospho-alpha-D-ribose 1-diphosphate + L-Glutamine <=> 5-Phosphoribosylamine. 5-Phosphoribosylamine + Diphosphate + L-Glutamate <=> L-Glutamine + 5-Phospho-alpha-D-ribose 1-diphosphate + H2O (R01072, EC 2.4.2.14). Catalysed by amidophosphoribosyltransferase: Kalk_01585.
(2) 5-Phosphoribosylamine <=> 5'-Phosphoribosylglycinamide. ATP + 5-Phosphoribosylamine + Glycine <=> ADP + Orthophosphate + 5'-Phosphoribosylglycinamide (R04144, EC 6.3.4.13). Catalysed by phosphoribosylamine---glycine ligase: Kalk_15400.
(3) 5'-Phosphoribosylglycinamide <=> 5'-Phosphoribosyl-N-formylglycinamide. 10-Formyltetrahydrofolate + 5'-Phosphoribosylglycinamide <=> Tetrahydrofolate + 5'-Phosphoribosyl-N-formylglycinamide (R04325, EC 2.1.2.2). Catalysed by phosphoribosylglycinamide formyltransferase 1: Kalk_19685. Alternatively: Formate + ATP + 5'-Phosphoribosylglycinamide <=> ADP + Orthophosphate + 5'-Phosphoribosyl-N-formylglycinamide (R06974, EC 6.3.1.21). Catalysed by phosphoribosylglycinamide formyltransferase 2: Kalk_05235.
(4) 5'-Phosphoribosyl-N-formylglycinamide <=> 2-(Formamido)-N1-(5'-phosphoribosyl)acetamidine. ATP + 5'-Phosphoribosyl-N-formylglycinamide + L-Glutamine + H2O <=> ADP + Orthophosphate + 2-(Formamido)-N1-(5'-phosphoribosyl)acetamidine + L-Glutamate (R04463, EC 6.3.5.3). Catalysed by phosphoribosylformylglycinamidine synthase: Kalk_05280.
(5) 2-(Formamido)-N1-(5'-phosphoribosyl)acetamidine <=> Aminoimidazole ribotide. ATP + 2-(Formamido)-N1-(5'-phosphoribosyl)acetamidine <=> ADP + Orthophosphate + Aminoimidazole ribotide (R04208, EC 6.3.3.1). Catalysed by phosphoribosylformylglycinamidine cyclo-ligase: Kalk_19690.
(6) Aminoimidazole ribotide <=> 5-Carboxyamino-1-(5-phospho-D-ribosyl)imidazole. ATP + Aminoimidazole ribotide + HCO3- <=> ADP + Orthophosphate + 5-Carboxyamino-1-(5-phospho-D-ribosyl)imidazole (R07404, EC 6.3.4.18). Catalysed by 5-(carboxyamino)imidazole ribonucleotide synthase: Kalk_13100.
(7) 5-Carboxyamino-1-(5-phospho-D-ribosyl)imidazole <=> 1-(5-Phospho-D-ribosyl)-5-amino-4-imidazolecarboxylate (R07405, EC 5.4.99.18). Catalysed by 5-(carboxyamino)imidazole ribonucleotide mutase: purE (Kalk_11375), purE (Kalk_13095).
(8) 1-(5-Phospho-D-ribosyl)-5-amino-4-imidazolecarboxylate <=> 1-(5'-Phosphoribosyl)-5-amino-4-(N-succinocarboxamide)-imidazole. ATP + 1-(5-Phospho-D-ribosyl)-5-amino-4-imidazolecarboxylate + L-Aspartate <=> ADP + Orthophosphate + 1-(5'-Phosphoribosyl)-5-amino-4-(N-succinocarboxamide)-imidazole (R04591, EC 6.3.2.6). Catalysed by phosphoribosylaminoimidazole-succinocarboxamide synthase: Kalk_20045.

Name of this pathway: Metabolic pathways - Ketobacter alkanivorans
KEGG pathway kak01100
Class: Pathway map
